Pseudomonas_aeruginosa_T6313_SEED_model (liaochen1988/Source_code_for_Pseudomonas_Metabolomics_Paper): Pyrimidine metabolism
Organism: Pseudomonas aeruginosa
39 reactions and 39 genes.
The model file names no subsystems; reactions are grouped by the subsystem or pathway that their identifiers have in BiGG, VMH, KEGG or MetaCyc, so a group may be only a fragment of its pathway.

1. ATP:CMP phosphotransferase (rxn00364_c0), EC 2.7.4.14, 2.7.4.25
   ATP + CMP + H+ ⇌ ADP + CDP  (cytosol_0)
   Genes: fig|287.6629.peg.1984

2. 2'-Deoxycytidine diphosphate:oxidized-thioredoxin 2'-oxidoreductase (rxn06076_c0), EC 1.17.4.1
   CDP + trdrd → H2O + dCDP + trdox  (cytosol_0)
   Genes: fig|287.6629.peg.4558 or fig|287.6629.peg.4557

3. ATP dCDP phosphotransferase (rxn01673_c0), EC 2.7.4.6
   ATP + dCDP ⇌ ADP + dCTP  (cytosol_0)
   Genes: fig|287.6629.peg.1281

4. dCTP aminohydrolase (rxn01672_c0), EC 3.5.4.13
   H2O + H+ + dCTP → NH3 + dUTP  (cytosol_0)
   Genes: fig|287.6629.peg.1642

5. ATP dUDP phosphotransferase (rxn01678_c0), EC 2.7.4.6
   ATP + dUDP ⇌ ADP + dUTP  (cytosol_0)
   Genes: fig|287.6629.peg.1281

6. dUTP nucleotidohydrolase (rxn01519_c0), EC 3.6.1.19, 3.6.1.23
   H2O + dUTP → PPi + 2 H+ + dUMP  (cytosol_0)
   Genes: fig|287.6629.peg.6305 or fig|287.6629.peg.3621

7. ATP dUMP phosphotransferase (rxn01517_c0), EC 2.7.4.4, 2.7.4.9
   ATP + H+ + dUMP ⇌ ADP + dUDP  (cytosol_0)
   Genes: fig|287.6629.peg.1461 or fig|287.6629.peg.6320

8. 5,10-Methylenetetrahydrofolate:dUMP C-methyltransferase (rxn01520_c0), EC 2.1.1.45
   5-10-Methylenetetrahydrofolate + dUMP → dTMP + Dihydrofolate  (cytosol_0)
   Genes: fig|287.6629.peg.421

9. ATP:dTMP phosphotransferase (rxn01513_c0), EC 2.7.4.12, 2.7.4.13, 2.7.4.9
   ATP + H+ + dTMP ⇌ ADP + dTDP  (cytosol_0)
   Genes: fig|287.6629.peg.2185

10. ATP dTDP phosphotransferase (rxn01512_c0), EC 2.7.4.6
   ATP + dTDP ⇌ ADP + TTP  (cytosol_0)
   Genes: fig|287.6629.peg.1281

11. ATP dCMP phosphotransferase (rxn01219_c0), EC 2.7.4.14, 2.7.4.25
   ATP + H+ + dCMP ⇌ ADP + dCDP  (cytosol_0)
   Genes: fig|287.6629.peg.1984

12. NADPH oxidized thioredoxin oxidoreductase (rxn05289_c0), EC 1.6.4.5, 1.8.1.9
   NADPH + H+ + trdox ⇌ NADP + trdrd  (cytosol_0)
   Genes: fig|287.6629.peg.2792 or fig|287.6629.peg.4882 or fig|287.6629.peg.908

13. 2 Deoxyuridine 5 triphosphate oxydized thioredoxin 2 oxidoreductase (rxn05235_c0), EC 1.17.4.2
   CTP + trdrd → H2O + dCTP + trdox  (cytosol_0)
   Genes: fig|287.6629.peg.3661

14. 2 Deoxyuridine 5 triphosphate oxydized thioredoxin 2 oxidoreductase (rxn05236_c0), EC 1.17.4.2
   UTP + trdrd → H2O + dUTP + trdox  (cytosol_0)
   Genes: fig|287.6629.peg.3661

15. 2 Deoxyuridine 5 diphosphate oxidized thioredoxin 2 oxidoreductase (rxn06075_c0), EC 1.17.4.1
   UDP + trdrd → H2O + dUDP + trdox  (cytosol_0)
   Genes: fig|287.6629.peg.4558 or fig|287.6629.peg.4557

16. ATP CDP phosphotransferase (rxn00409_c0), EC 2.7.4.6
   ATP + CDP ⇌ ADP + CTP  (cytosol_0)
   Genes: fig|287.6629.peg.1281

17. UTP:ammonia ligase(ADP-forming) (rxn00410_c0), EC 6.3.4.2
   ATP + NH3 + UTP ⇌ ADP + Phosphate + CTP + 2 H+  (cytosol_0)
   Genes: fig|287.6629.peg.1478 or fig|287.6629.peg.1598

18. CTP aminohydrolase (rxn00407_c0), EC 3.5.4.13
   H2O + CTP + H+ → NH3 + UTP  (cytosol_0)
   Genes: fig|287.6629.peg.1642

19. UTP L glutamine amido ligase ADP forming (rxn00412_c0), EC 6.3.4.2
   H2O + ATP + L-Glutamine + UTP → ADP + Phosphate + L-Glutamate + CTP + 2 H+  (cytosol_0)
   Genes: fig|287.6629.peg.1478 or fig|287.6629.peg.1598

20. ATP UDP phosphotransferase (rxn00117_c0), EC 2.7.4.6
   ATP + UDP ⇌ ADP + UTP  (cytosol_0)
   Genes: fig|287.6629.peg.1281

21. Cytosine aminohydrolase (rxn00717_c0), EC 3.5.4.1
   H2O + H+ + Cytosine → NH3 + Uracil  (cytosol_0)
   Genes: fig|287.6629.peg.520

22. UMP diphosphate phospho alpha D ribosyltransferase (rxn00711_c0), EC 2.4.2.9
   Uracil + PRPP → PPi + H+ + UMP  (cytosol_0)
   Genes: fig|287.6629.peg.5575 and fig|287.6629.peg.484

23. ATP UMP phosphotransferase (rxn00119_c0), EC 2.7.4.14, 2.7.4.22, 2.7.4.4
   ATP + H+ + UMP ⇌ ADP + UDP  (cytosol_0)
   Genes: fig|287.6629.peg.1461 or fig|287.6629.peg.1429 or fig|287.6629.peg.6320

24. (S)-Dihydroorotate amidohydrolase (rxn01465_c0), EC 3.5.2.3
   H2O + S-Dihydroorotate ⇌ H+ + N-Carbamoyl-L-aspartate  (cytosol_0)
   Genes: (fig|287.6629.peg.482 or fig|287.6629.peg.6535 or fig|287.6629.peg.1596) or fig|287.6629.peg.6058

25. ITP:cytidine 5'-phosphotransferase (rxn00707_c0), EC 2.7.1.48
   ITP + Cytidine ⇌ CMP + H+ + IDP  (cytosol_0)
   Genes: fig|287.6629.peg.1984

26. thymidine phosphate deoxy alpha D ribosyltransferase (rxn01146_c0), EC 2.4.2.2, 2.4.2.4
   Phosphate + Thymidine ⇌ Thymine + deoxyribose-1-phosphate  (cytosol_0)
   Genes: fig|287.6629.peg.5333 or fig|287.6629.peg.2395

27. 5-Methylcytosine aminohydrolase (rxn01025_c0), EC 3.5.4.1
   H2O + H+ + 5-Methylcytosine → NH3 + Thymine  (cytosol_0)
   Genes: fig|287.6629.peg.520

28. P1 P4 bis5 uridyl tetraphosphate uridylohydrolase (rxn00714_c0), EC 3.6.1.17
   H2O + UppppU → UTP + H+ + UMP  (cytosol_0)
   Genes: fig|287.6629.peg.782 or fig|287.6629.peg.1844 or fig|287.6629.peg.4256

29. hydrogen carbonate L glutamine amido ligase ADP forming carbamate phosphorylating (rxn00414_c0), EC 6.3.5.5
   H2O + 2 ATP + L-Glutamine + H2CO3 → 2 ADP + Phosphate + L-Glutamate + 2 H+ + Carbamoylphosphate  (cytosol_0)
   Genes: fig|287.6629.peg.5708 and fig|287.6629.peg.5710

30. Carbamoyl-phosphate:L-aspartate carbamoyltransferase (rxn01018_c0), EC 2.1.3.2
   L-Aspartate + Carbamoylphosphate → Phosphate + H+ + N-Carbamoyl-L-aspartate  (cytosol_0)
   Genes: fig|287.6629.peg.483

31. Deoxycytidine aminohydrolase (rxn01800_c0), EC 3.5.4.14, 3.5.4.5
   H2O + H+ + Deoxycytidine → NH3 + Deoxyuridine  (cytosol_0)
   Genes: fig|287.6629.peg.3890

32. 5,6-Dihydrouracil amidohydrolase (rxn01626_c0), EC 3.5.2.2
   H2O + Hydrouracil → H+ + 3-Ureidopropanoate  (cytosol_0)
   Genes: fig|287.6629.peg.524

33. N-Carbamoyl-beta-alanine amidohydrolase (rxn00654_c0), EC 3.5.1.6
   H2O + 2 H+ + 3-Ureidopropanoate → CO2 + NH3 + beta-Alanine  (cytosol_0)
   Genes: fig|287.6629.peg.528

34. Cytidine aminohydrolase (rxn01368_c0), EC 3.5.4.5
   H2O + H+ + Cytidine → NH3 + Uridine  (cytosol_0)
   Genes: fig|287.6629.peg.3890

35. 5,6-Dihydrothymine amidohydrolase (rxn02190_c0), EC 3.5.2.2
   H2O + Dihydrothymine → H+ + 3-Ureidoisobutyrate  (cytosol_0)
   Genes: fig|287.6629.peg.524

36. 3-Ureidoisobutyrate amidohydrolase (rxn03188_c0), EC 3.5.1.6
   H2O + 2 H+ + 3-Ureidoisobutyrate → CO2 + NH3 + 3-Aminoisobutanoate  (cytosol_0)
   Genes: fig|287.6629.peg.528

37. S dihydroorotate NAD oxidoreductase (rxn01361_c0), EC 1.3.1.14, 1.3.3.2
   NAD + S-Dihydroorotate → H+ + NADH + Orotate  (cytosol_0)
   Genes: unknown gene

38. Orotidine 5 phosphate diphosphate phospho alpha D ribosyl transferase (rxn01362_c0), EC 2.4.2.10
   PRPP + Orotate → PPi + H+ + Orotidylic acid  (cytosol_0)
   Genes: fig|287.6629.peg.6315 or fig|287.6629.peg.2032

39. orotidine 5 phosphate carboxy lyase UMP forming (rxn00710_c0), EC 4.1.1.23
   H+ + Orotidylic acid → CO2 + UMP  (cytosol_0)
   Genes: fig|287.6629.peg.2275

Genes: fig|287.6629.peg.1984, fig|287.6629.peg.1281, fig|287.6629.peg.528, fig|287.6629.peg.3661, fig|287.6629.peg.2275, fig|287.6629.peg.520, fig|287.6629.peg.6315, fig|287.6629.peg.2032, fig|287.6629.peg.482, fig|287.6629.peg.6535, fig|287.6629.peg.1596, fig|287.6629.peg.6058, fig|287.6629.peg.5333, fig|287.6629.peg.2395, fig|287.6629.peg.5575, fig|287.6629.peg.484, fig|287.6629.peg.1478, fig|287.6629.peg.1598, fig|287.6629.peg.483, fig|287.6629.peg.782, fig|287.6629.peg.1844, fig|287.6629.peg.4256, fig|287.6629.peg.1642, fig|287.6629.peg.5708, fig|287.6629.peg.5710, fig|287.6629.peg.1461, fig|287.6629.peg.6320, fig|287.6629.peg.3890, fig|287.6629.peg.524, fig|287.6629.peg.4558, fig|287.6629.peg.4557, fig|287.6629.peg.1429, fig|287.6629.peg.6305, fig|287.6629.peg.3621, fig|287.6629.peg.2185, fig|287.6629.peg.2792, fig|287.6629.peg.4882, fig|287.6629.peg.908, fig|287.6629.peg.421